Organism: Mus musculus
Category: Metabolic
Propagated by homology from PW016323

Summary
Phosphatidylethanolamines (PE) are a class of phospholipids that incorporate a phosphoric acid headgroup into a diacylglycerol backbone. They are the second most abundant phospholipid in eukaryotic cell membranes, and contrary to phosphatidylcholine, it is concentrated with phosphatidylserine in the cell membrane's inner leaflet. In the visualization, all enzymes that are dark green in colour are membrane-localized. The first pathway synthesizes phosphatidylethanolamine from ethanolamine via the Kennedy pathway. First, the cytosol-localized enzyme choline/ethanolamine kinase catalyzes the conversion of choline into phosphocholine. Second, choline-phosphate cytidylyltransferase, localized to the endoplasmic reticulum membrane, catalyzes the conversion of phosphocholine to CDP-choline. Last, choline/ethanolaminephosphotransferase catalyzes phosphatidylcholine biosynthesis from CDP-choline. It requires either magnesium or manganese ions as cofactors. Phosphatidylethanolamine is also synthesized from phosphatidylserine at the mitochondrial inner membrane by phosphatidylserine decarboxylase. Phosphatidylserine, itself, is synthesized using a base-exchange reaction with phosphatidylcholine. This reaction is catalyzed by phosphatidylserine synthase which is located in the endoplasmic reticulum membrane.

Proteins
Phosphatidylserine synthase 1 (Ptdss1, Q99LH2); Ethanolamine-phosphate cytidylyltransferase (Pcyt2, Q922E4); Choline kinase alpha (Chka, O54804); Choline/ethanolaminephosphotransferase 1 (Cept1, Q8BGS7); Phosphatidylserine decarboxylase proenzyme, mitochondrial (Pisd, Q8BSF4)

Metabolites
Adenosine diphosphate; Adenosine triphosphate; CDP-Ethanolamine; Carbon dioxide; Choline; Cytidine monophosphate; Cytidine triphosphate; DG(20:1(11Z)/20:5(5Z,8Z,11Z,14Z,17Z)/0:0); Ethanolamine; Hydrogen Ion; L-Serine; O-Phosphoethanolamine; PC(20:1(11Z)/20:5(5Z,8Z,11Z,14Z,17Z)); PE(20:1(11Z)/20:5(5Z,8Z,11Z,14Z,17Z)); PS(20:1(11Z)/20:5(5Z,8Z,11Z,14Z,17Z)); Pyrophosphate

Reactions and transport
1. PC(20:1(11Z)/20:5(5Z,8Z,11Z,14Z,17Z)) + L-Serine => Choline + PS(20:1(11Z)/20:5(5Z,8Z,11Z,14Z,17Z)); catalysed by Phosphatidylserine synthase 1 (Ptdss1); EC 2.7.8.-
2. Transport: PS(20:1(11Z)/20:5(5Z,8Z,11Z,14Z,17Z)) [Endoplasmic Reticulum Membrane] => PS(20:1(11Z)/20:5(5Z,8Z,11Z,14Z,17Z)) [Mitochondrial Inner Membrane]
3. PS(20:1(11Z)/20:5(5Z,8Z,11Z,14Z,17Z)) => Carbon dioxide + PE(20:1(11Z)/20:5(5Z,8Z,11Z,14Z,17Z)); catalysed by Phosphatidylserine decarboxylase proenzyme, mitochondrial (Pisd)
4. Transport: PE(20:1(11Z)/20:5(5Z,8Z,11Z,14Z,17Z)) [Endoplasmic Reticulum Membrane] => PE(20:1(11Z)/20:5(5Z,8Z,11Z,14Z,17Z)) [Mitochondrial Inner Membrane]
5. Ethanolamine + Adenosine triphosphate => Adenosine diphosphate + Hydrogen Ion + O-Phosphoethanolamine; catalysed by Choline kinase alpha (Chka); EC 2.7.1.82
6. Cytidine triphosphate + O-Phosphoethanolamine => CDP-Ethanolamine + Pyrophosphate; catalysed by Ethanolamine-phosphate cytidylyltransferase (Pcyt2); EC 2.7.7.14
7. CDP-Ethanolamine + DG(20:1(11Z)/20:5(5Z,8Z,11Z,14Z,17Z)/0:0) => Cytidine monophosphate + PE(20:1(11Z)/20:5(5Z,8Z,11Z,14Z,17Z)); catalysed by Choline/ethanolaminephosphotransferase 1 (Cept1)

Linked pathways
Phosphatidylcholine Biosynthesis via PC(20:1(11Z)/20:5(5Z,8Z,11Z,14Z,17Z))

Pathway: Phosphatidylethanolamine Biosynthesis PE(20:1(11Z)/20:5(5Z,8Z,11Z,14Z,17Z)) (SMP0071590, PW072606)